# Biosynthesis of nucleotide sugars - Shewanella bicestrii
KEGG pathway sbj01250
Organism: Shewanella bicestrii (Prokaryotes > Bacteria > other Gammaproteobacteria > Shewanella)
The steps and any description are KEGG's general ones. This genome's genes are matched to them by orthology.
Class: Pathway map

## UDP-MurNAc biosynthesis, Fru-6P => UDP-MurNAc (module M00995, complete in this genome)
(1) D-Fructose 6-phosphate => D-Glucosamine 6-phosphate. L-Glutamine + D-Fructose 6-phosphate <=> L-Glutamate + D-Glucosamine 6-phosphate (R00768, EC 2.6.1.16). Catalysed by glutamine---fructose-6-phosphate transaminase (isomerizing): CF168_05280, glmS (CF168_20825).
(2) D-Glucosamine 6-phosphate => alpha-D-Glucosamine 1-phosphate. alpha-D-Glucosamine 1-phosphate <=> D-Glucosamine 6-phosphate (R02060, EC 5.4.2.10). Catalysed by phosphoglucosamine mutase: CF168_13910, CF168_15625.
(3) alpha-D-Glucosamine 1-phosphate => N-Acetyl-alpha-D-glucosamine 1-phosphate. Acetyl-CoA + alpha-D-Glucosamine 1-phosphate <=> CoA + N-Acetyl-alpha-D-glucosamine 1-phosphate (R05332, EC 2.3.1.157). Catalysed by bifunctional UDP-N-acetylglucosamine pyrophosphorylase / glucosamine-1-phosphate N-acetyltransferase: glmU (CF168_20840).
(4) N-Acetyl-alpha-D-glucosamine 1-phosphate => UDP-N-acetyl-alpha-D-glucosamine. UTP + N-Acetyl-alpha-D-glucosamine 1-phosphate <=> Diphosphate + UDP-N-acetyl-alpha-D-glucosamine (R00416, EC 2.7.7.23). Catalysed by bifunctional UDP-N-acetylglucosamine pyrophosphorylase / glucosamine-1-phosphate N-acetyltransferase: glmU.
(5) UDP-N-acetyl-alpha-D-glucosamine => UDP-N-acetyl-3-(1-carboxyvinyl)-D-glucosamine. Phosphoenolpyruvate + UDP-N-acetyl-alpha-D-glucosamine <=> UDP-N-acetyl-3-(1-carboxyvinyl)-D-glucosamine + Orthophosphate (R00660, EC 2.5.1.7). Catalysed by UDP-N-acetylglucosamine 1-carboxyvinyltransferase: murA (CF168_17375).
(6) UDP-N-acetyl-3-(1-carboxyvinyl)-D-glucosamine => UDP-N-acetylmuramate. UDP-N-acetylmuramate + NAD+ <=> UDP-N-acetyl-3-(1-carboxyvinyl)-D-glucosamine + NADH + H+ (R03191, EC 1.3.1.98). Catalysed by UDP-N-acetylmuramate dehydrogenase: CF168_00955. Alternatively: UDP-N-acetylmuramate + NADP+ <=> UDP-N-acetyl-3-(1-carboxyvinyl)-D-glucosamine + NADPH + H+ (R03192, EC 1.3.1.98). Catalysed by UDP-N-acetylmuramate dehydrogenase: CF168_00955.

## CMP-KDO biosynthesis, ribulose-5P => CMP-KDO (module M00063, complete in this genome)
(1) D-Ribulose 5-phosphate => D-Arabinose 5-phosphate. D-Arabinose 5-phosphate <=> D-Ribulose 5-phosphate (R01530, EC 5.3.1.13). Catalysed by arabinose-5-phosphate isomerase: CF168_17410.
(2) D-Arabinose 5-phosphate => 3-Deoxy-D-manno-octulosonate 8-phosphate. 3-Deoxy-D-manno-octulosonate 8-phosphate + Orthophosphate <=> Phosphoenolpyruvate + D-Arabinose 5-phosphate + H2O (R03254, EC 2.5.1.55). Catalysed by 2-dehydro-3-deoxyphosphooctonate aldolase (KDO 8-P synthase): CF168_16890.
(3) 3-Deoxy-D-manno-octulosonate 8-phosphate => 3-Deoxy-D-manno-octulosonate. 3-Deoxy-D-manno-octulosonate 8-phosphate + H2O <=> 3-Deoxy-D-manno-octulosonate + Orthophosphate (R03350, EC 3.1.3.45). Catalysed by 3-deoxy-D-manno-octulosonate 8-phosphate phosphatase (KDO 8-P phosphatase): CF168_17415.
(4) 3-Deoxy-D-manno-octulosonate => CMP-3-deoxy-D-manno-octulosonate. CTP + 3-Deoxy-D-manno-octulosonate <=> Diphosphate + CMP-3-deoxy-D-manno-octulosonate (R03351, EC 2.7.7.38). Catalysed by 3-deoxy-manno-octulosonate cytidylyltransferase (CMP-KDO synthetase): kdsB (CF168_11180).

## dTDP-L-Rha biosynthesis, Glc-1P => dTDP-L-Rha (module M00793, complete in this genome)
(1) D-Glucose 1-phosphate => dTDP-glucose. dTTP + D-Glucose 1-phosphate <=> Diphosphate + dTDP-glucose (R02328, EC 2.7.7.24). Catalysed by glucose-1-phosphate thymidylyltransferase: rfbA (CF168_13990).
(2) dTDP-glucose => dTDP-4-oxo-6-deoxy-D-glucose. dTDP-glucose <=> dTDP-4-oxo-6-deoxy-D-glucose + H2O (R06513, EC 4.2.1.46). Catalysed by dTDP-glucose 4,6-dehydratase: rfbB (CF168_13905), rfbB (CF168_13995).
(3) dTDP-4-oxo-6-deoxy-D-glucose <=> dTDP-4-dehydro-beta-L-rhamnose (R06514, EC 5.1.3.13). Catalysed by dTDP-4-dehydrorhamnose 3,5-epimerase: rfbC (CF168_13885).
(4) dTDP-4-dehydro-beta-L-rhamnose => dTDP-L-rhamnose. dTDP-L-rhamnose + NADP+ <=> dTDP-4-dehydro-beta-L-rhamnose + NADPH + H+ (R02777, EC 1.1.1.133). Catalysed by dTDP-4-dehydrorhamnose reductase: CF168_02250, rfbD (CF168_06935).

## UDP-MurNAc biosynthesis, anhMurNAc => UDP-MurNAc (module M00996, complete in this genome)
(1) 1,6-Anhydro-N-acetyl-beta-muramate => N-Acetylmuramic acid 6-phosphate. ATP + 1,6-Anhydro-N-acetyl-beta-muramate + H2O <=> ADP + N-Acetylmuramic acid 6-phosphate (R12755, EC 2.7.1.170). Catalysed by anhydro-N-acetylmuramic acid kinase: CF168_05550.
(2) N-Acetylmuramic acid 6-phosphate => N-Acetylmuramate. N-Acetylmuramic acid 6-phosphate + H2O <=> N-Acetylmuramate + Orthophosphate (R11785, EC 3.1.3.105). Catalysed by N-acetyl-D-muramate 6-phosphate phosphatase: CF168_10840.
(3) N-Acetylmuramate => N-Acetylmuramic acid alpha-1-phosphate. N-Acetylmuramate + ATP <=> N-Acetylmuramic acid alpha-1-phosphate + ADP (R11024, EC 2.7.1.221). Catalysed by N-acetylmuramate 1-kinase: CF168_04740.
(4) N-Acetylmuramic acid alpha-1-phosphate => UDP-N-acetylmuramate. N-Acetylmuramic acid alpha-1-phosphate + UTP <=> UDP-N-acetylmuramate + Diphosphate (R11025, EC 2.7.7.99). Catalysed by N-acetyl-alpha-D-muramate 1-phosphate uridylyltransferase: CF168_04745.

## UDP-GlcA/GalA biosynthesis, UDP-Glc => UDP-GlcA => UDP-GalA (module M00999, complete in this genome)
(1) UDP-glucose => UDP-glucuronate. UDP-glucose + H2O + 2 NAD+ <=> UDP-glucuronate + 2 NADH + 2 H+ (R00286, EC 1.1.1.22). Catalysed by UDPglucose 6-dehydrogenase: CF168_20645.
(2) UDP-glucuronate <=> UDP-D-galacturonate (R01385, EC 5.1.3.6). Catalysed by UDP-glucuronate 4-epimerase: CF168_20650.

## ADP-LDmanHep biosynthesis, sedoheptulose-7P => ADP-LDmanHep (module M00064, partly present)
(1) Sedoheptulose 7-phosphate <=> D-glycero-beta-D-manno-Heptose 7-phosphate (R05645, EC 5.3.1.28). Catalysed by D-sedoheptulose 7-phosphate isomerase: CF168_01400.
(2) D-glycero-beta-D-manno-Heptose 7-phosphate => D-glycero-beta-D-manno-Heptose 1,7-bisphosphate. ATP + D-glycero-beta-D-manno-Heptose 7-phosphate <=> ADP + D-glycero-beta-D-manno-Heptose 1,7-bisphosphate (R05646, EC 2.7.1.167). Catalysed by D-beta-D-heptose 7-phosphate kinase / D-beta-D-heptose 1-phosphate adenosyltransferase: CF168_16545.
(3) D-glycero-beta-D-manno-Heptose 1,7-bisphosphate => D-glycero-beta-D-manno-Heptose 1-phosphate. D-glycero-beta-D-manno-Heptose 1,7-bisphosphate + H2O <=> D-glycero-beta-D-manno-Heptose 1-phosphate + Orthophosphate (R05647, EC 3.1.3.82). Catalysed by D-glycero-D-manno-heptose 1,7-bisphosphate phosphatase: CF168_12850.
(4) D-glycero-beta-D-manno-Heptose 1-phosphate => ADP-D-glycero-beta-D-manno-heptose. ATP + D-glycero-beta-D-manno-Heptose 1-phosphate <=> Diphosphate + ADP-D-glycero-beta-D-manno-heptose (R05644, EC 2.7.7.70). Catalysed by D-beta-D-heptose 7-phosphate kinase / D-beta-D-heptose 1-phosphate adenosyltransferase: CF168_16545.
(5) ADP-D-glycero-beta-D-manno-heptose => ADP-L-glycero-beta-D-manno-heptose. Reaction R05176. No gene is listed for this step.

## CMP-Pse5Ac7Ac biosynthesis, UDP-GlcNAc => CMP-Pse5Ac7Ac (module M01007, partly present)
(1) UDP-N-acetyl-alpha-D-glucosamine => UDP-2-acetamido-2,6-dideoxy-beta-L-arabino-hexos-4-ulose. UDP-N-acetyl-alpha-D-glucosamine <=> UDP-2-acetamido-2,6-dideoxy-beta-L-arabino-hexos-4-ulose + H2O (R09697, EC 4.2.1.115). Catalysed by UDP-N-acetylglucosamine 4,6-dehydratase: pseB (CF168_14375).
(2) UDP-2-acetamido-2,6-dideoxy-beta-L-arabino-hexos-4-ulose => UDP-4-amino-4,6-dideoxy-N-acetyl-beta-L-altrosamine. Reaction R09825. No gene is listed for this step.
(3) UDP-4-amino-4,6-dideoxy-N-acetyl-beta-L-altrosamine => UDP-2,4-bis(acetamido)-2,4,6-trideoxy-beta-L-altropyranose. Reaction R09842. No gene is listed for this step.
(4) UDP-2,4-bis(acetamido)-2,4,6-trideoxy-beta-L-altropyranose => 2,4-Bis(acetamido)-2,4,6-trideoxy-beta-L-altropyranose. UDP-2,4-bis(acetamido)-2,4,6-trideoxy-beta-L-altropyranose + H2O <=> 2,4-Bis(acetamido)-2,4,6-trideoxy-beta-L-altropyranose + UDP (R09834, EC 3.6.1.57). Catalysed by UDP-2,4-diacetamido-2,4,6-trideoxy-beta-L-altropyranose hydrolase: pseG (CF168_14345).
(5) 2,4-Bis(acetamido)-2,4,6-trideoxy-beta-L-altropyranose => Pseudaminic acid. Reaction R09841. No gene is listed for this step.
(6) Pseudaminic acid => CMP-pseudaminic acid. Pseudaminic acid + CTP <=> CMP-pseudaminic acid + Diphosphate (R09843, EC 2.7.7.81). Catalysed by pseudaminic acid cytidylyltransferase: pseF (CF168_14340).

## UDP-Glc biosynthesis, Glc => UDP-Glc (module M00549, partly present)
(1) alpha-D-Glucose => alpha-D-Glucose 6-phosphate. Reaction R01786 or R02189. No gene is listed for this step.
(2) alpha-D-Glucose 6-phosphate => D-Glucose 1-phosphate. D-Glucose 1-phosphate <=> alpha-D-Glucose 6-phosphate (R00959, EC 5.4.2.2). Catalysed by phosphoglucomutase: CF168_10080.
(3) D-Glucose 1-phosphate => UDP-glucose. UTP + D-Glucose 1-phosphate <=> Diphosphate + UDP-glucose (R00289, EC 2.7.7.9). Catalysed by UTP--glucose-1-phosphate uridylyltransferase: galU (CF168_06985).

## GDP-DDmanHep biosynthesis, sedoheptulose-7P => GDP-DDmanHep (module M01028, partly present)
(1) Sedoheptulose 7-phosphate <=> D-glycero-alpha-D-manno-Heptose 7-phosphate (R09769, EC 5.3.1.28). Catalysed by D-sedoheptulose 7-phosphate isomerase: CF168_01400.
(2) D-glycero-alpha-D-manno-Heptose 7-phosphate => D-glycero-alpha-D-manno-Heptose 1,7-bisphosphate. Reaction R09770. No gene is listed for this step.
(3) D-glycero-alpha-D-manno-Heptose 1,7-bisphosphate => D-glycero-alpha-D-manno-Heptose 1-phosphate. D-glycero-alpha-D-manno-Heptose 1,7-bisphosphate + H2O <=> D-glycero-alpha-D-manno-Heptose 1-phosphate + Orthophosphate (R09771, EC 3.1.3.83). Catalysed by D-glycero-D-manno-heptose 1,7-bisphosphate phosphatase: CF168_12850.
(4) D-glycero-alpha-D-manno-Heptose 1-phosphate => GDP-D-glycero-alpha-D-manno-heptose. Reaction R09772. No gene is listed for this step.

## GDP-Man biosynthesis, Man => GDP-Man (module M01015, partly present)
(1) D-Mannose => D-Mannose 6-phosphate. Reaction R01326. No gene is listed for this step.
(2) D-Mannose 6-phosphate <=> D-Mannose 1-phosphate (R01818, EC 5.4.2.8). Catalysed by phosphomannomutase: CF168_07345, CF168_13925.
(3) D-Mannose 1-phosphate => GDP-mannose. GTP + D-Mannose 1-phosphate <=> Diphosphate + GDP-mannose (R00885, EC 2.7.7.13). Catalysed by mannose-1-phosphate guanylyltransferase: CF168_13930.

## Further reactions
* dTDP-4-oxo-6-deoxy-D-glucose => dTDP-4-amino-4,6-dideoxy-D-galactose. dTDP-4-amino-4,6-dideoxy-D-galactose + 2-Oxoglutarate <=> dTDP-4-oxo-6-deoxy-D-glucose + L-Glutamate (R04438, EC 2.6.1.59). Catalysed by dTDP-4-amino-4,6-dideoxygalactose transaminase: CF168_13960.
* alpha-D-Galactose => alpha-D-Galactose 1-phosphate. ATP + alpha-D-Galactose <=> ADP + alpha-D-Galactose 1-phosphate (R01092, EC 2.7.1.6). Catalysed by galactokinase: galK (CF168_02885).
* UDP-glucose <=> UDP-alpha-D-galactose (R00291, EC 5.1.3.2). Catalysed by UDP-glucose 4-epimerase: galE (CF168_06980).
* D-Glucose 1-phosphate => ADP-glucose. ATP + D-Glucose 1-phosphate <=> Diphosphate + ADP-glucose (R00948, EC 2.7.7.27). Catalysed by glucose-1-phosphate adenylyltransferase: glgC (CF168_06245).
* alpha-D-Glucose 6-phosphate <=> D-Fructose 6-phosphate (R13199, EC 5.3.1.9). Catalysed by glucose-6-phosphate isomerase: CF168_05105.
* N-Acetyl-D-glucosamine => N-Acetyl-alpha-D-glucosamine 1-phosphate. N-Acetyl-D-glucosamine + ATP <=> N-Acetyl-alpha-D-glucosamine 1-phosphate + ADP (R08968, EC 2.7.1.162, 2.7.1.-). Catalysed by N-acetylmuramate 1-kinase: CF168_04740.
* D-Fructose => D-Fructose 6-phosphate. ATP + D-Fructose <=> ADP + D-Fructose 6-phosphate (R00760, EC 2.7.1.4). Catalysed by fructokinase: CF168_00385, CF168_06945.

## Modules complete in this genome
* CMP-KDO biosynthesis, ribulose-5P => CMP-KDO (M00063)
* dTDP-L-Rha biosynthesis, Glc-1P => dTDP-L-Rha (M00793)
* UDP-GlcNAc biosynthesis, prokaryotes, Fru-6P => UDP-GlcNAc (M00909)
* UDP-MurNAc biosynthesis, Fru-6P => UDP-MurNAc (M00995)
* UDP-GlcA/GalA biosynthesis, UDP-Glc => UDP-GlcA => UDP-GalA (M00999)
* UDP-MurNAc biosynthesis, anhMurNAc => UDP-MurNAc (M00996)
